output (mishakula-group/BioEMMA_article): ubiquinol-10 biosynthesis (prokaryotic)
Organism: an organism or community that the file does not name
12 reactions and 3 genes.

- S-Adenosyl-L-methionine + 2-Hexaprenyl-6-methoxy-1,4-benzoquinone => H+ + S-Adenosyl-homocysteine + 2-Hexaprenyl-3-methyl-6-methoxy-1,4-benzoquinone in the cytosol. rxn03391 (EC 2.1.1.201), encoded by BJKHBEAE_03108. KEGG R04983; MetaNetX MNXR109269.
- S-Adenosyl-L-methionine + 2-Octaprenyl-6-hydroxyphenol <=> H+ + S-Adenosyl-homocysteine + 2-Octaprenyl-6-methoxyphenol in the cytosol. S-adenosyl-L-methionine:3-(all-trans-octaprenyl)benzene-1,2-diol 2-O-methyltransferase (EC 2.1.1.222), encoded by BJKHBEAE_01075. KEGG R04988; MetaNetX MNXR102170.
- S-Adenosyl-L-methionine + 3-Demethylubiquinone-9 <=> S-Adenosyl-homocysteine + Ubiquinone-9 in the cytosol. S-adenosyl-L-methionine:2-nonaprenyl-3-methyl-5-hydroxy-6-methoxy-1,4-benzoquinone 3-O-methyltransferase (EC 2.1.1.64), encoded by BJKHBEAE_01075. KEGG R07235; MetaNetX MNXR110921.
- S-Adenosyl-L-methionine + 2-Octaprenyl-3-methyl-5-hydroxy-6-methoxy-1,4-benzoquinol <=> H+ + S-Adenosyl-homocysteine + Ubiquinol-8 in the cytosol. 5-demethylubiquinone-8 methyltransferase (EC 2.1.1.64), encoded by BJKHBEAE_01075. MetaNetX MNXR97527.
- S-Adenosyl-L-methionine + 2-Octaprenyl-3-methyl-5-hydroxy-6-methoxy-1,4-benzoquinone <=> H+ + S-Adenosyl-homocysteine + Ubiquinone-8 in the cytosol. 3-demethylubiquinone-9 3-o-methyltransferase (EC 2.1.1.64), encoded by BJKHBEAE_01075. KEGG R05614; MetaNetX MNXR109714.
- S-Adenosyl-L-methionine + 3-Polyprenylcatechol <=> H+ + S-Adenosyl-homocysteine + 2-Polyprenyl-6-methoxyphenol in the cytosol. S-adenosyl-L-methionine:3-polyprenylcatechol 1-O-methyltransferase (EC 2.1.1.222), encoded by BJKHBEAE_01075.
- S-Adenosyl-L-methionine + 2-Polyprenyl-3-methyl-5-hydroxy-6-methoxy-1,4-benzoquinone <=> H+ + S-Adenosyl-homocysteine + Q in the cytosol. R08781 (EC 2.1.1.64), encoded by BJKHBEAE_01075.
- S-Adenosyl-L-methionine + 2-Octaprenyl-6-methoxy-1,4-benzoquinone => H+ + S-Adenosyl-homocysteine + 2-Octaprenyl-3-methyl-6-methoxy-1,4-benzoquinone in the cytosol. rxn03397_c0 (EC 2.1.1.201), encoded by BJKHBEAE_03108. KEGG R04990; MetaNetX MNXR105158.
- 4-Hydroxybenzoate + all-trans-Hexaprenyl diphosphate => PPi + H+ + 3-Hexaprenyl-4-hydroxybenzoate in the cytosol. rxn03894 (EC 2.5.1.39), encoded by BJKHBEAE_01725. KEGG R05616; MetaNetX MNXR100569.
- 4-Hydroxybenzoate + Solanesyl diphosphate => PPi + H+ + Nonaprenyl-4-hydroxybenzoate in the cytosol. solanesyl-diphosphate:4-hydroxybenzoate nonaprenyltransferase (EC 2.5.1.39), encoded by BJKHBEAE_01725. KEGG R07273; MetaNetX MNXR110956.
- S-Adenosyl-L-methionine + 2-Octaprenyl-6-methoxy-1,4-benzoquinol => H+ + S-Adenosyl-homocysteine + 2-Octaprenyl3-methyl-6-methoxy- 1,4-benzoquinol in the cytosol. 2-Octaprenyl-6-methoxy-benzoquinol methylase (EC 2.1.1.201), encoded by BJKHBEAE_03108.
- S-Adenosyl-L-methionine + 2-Polyprenyl-6-methoxy-1,4-benzoquinone => H+ + S-Adenosyl-homocysteine + 2-Polyprenyl-3-methyl-6-methoxy-1,4-benzoquinone in the cytosol. R08774 (EC 2.1.1.201), encoded by BJKHBEAE_03108.

Genes: BJKHBEAE_03108, BJKHBEAE_01075, BJKHBEAE_01725